One subsystem of Methylobacillus_flagellatus_KT_SEED_model (yw595/SEED), a genome-scale metabolic model of Methylobacillus flagellatus KT: 4 reactions and 6 genes.

1. ATP:L-aspartate 4-phosphotransferase, EC 2.7.2.4
   ATP + L-Aspartate + H+ <-> ADP + 4-Phospho-L-aspartate  (cytosol)
   Genes: peg.563

2. L-Aspartate-4-semialdehyde:NADP+ oxidoreductase (phosphorylating), EC 1.2.1.11
   NADPH + 4-Phospho-L-aspartate -> NADP + Phosphate + L-Aspartate4-semialdehyde  (cytosol)
   Genes: peg.1727

3. L-Homoserine:NAD+ oxidoreductase, EC 1.1.1.3
   NAD + L-Homoserine <-> NADH + H+ + L-Aspartate4-semialdehyde  (cytosol)
   Genes: (peg.1073) or (peg.918)

4. O-Phospho-L-homoserine phospho-lyase (adding water), EC 4.2.99.2
   H2O + O-Phospho-L-homoserine -> Phosphate + H+ + L-Threonine  (cytosol)
   Genes: (peg.1074) or (peg.919)

Subsystem: Threonine and Homoserine Biosynthesis